One subsystem of AGORA 1.03 Bacillus clausii KSM-K16, a genome-scale metabolic model of Bacillus clausii KSM-K16: 8 reactions and 11 genes.

- D-Erythrose 4-phosphate + H2O + NAD+ ⇌ 4-Phospho-D-erythronate + 2 H+ + NADH in the cytosol. Erythrose 4-phosphate dehydrogenase (EC 1.2.1.72), encoded by 66692.3.peg.2910.
- 4-Phospho-D-erythronate + NAD+ ⇌ H+ + NADH + 2-Oxo-3-hydroxy-4-phosphobutanoate in the cytosol. Erythronate 4-phosphate (4per) dehydrogenase (EC 1.1.1.290), encoded by 66692.3.peg.1316 or 66692.3.peg.1802.
- L-glutamate(1-) + 2-Oxo-3-hydroxy-4-phosphobutanoate ⇌ 2-Oxoglutarate + O-Phospho-4-hydroxy-L-threonine in the cytosol. O-Phospho-4-hydroxy-L-threonine:2-oxoglutarate aminotransferase (EC 2.6.1.52), encoded by 66692.3.peg.1400 or 66692.3.peg.798.
- H2O + O-Phospho-4-hydroxy-L-threonine → 4-Hydroxy-L-threonine + phosphate in the cytosol. 4-Hydroxy-L-threonine synthase (EC 4.2.3, 4.2.3.1), encoded by g.2880.peg.2621 or g.2880.peg.2996.
- Glyceraldehyde 3-phosphate + L-glutamine + D-ribulose 5-phosphate(2-) → L-glutamate(1-) + 3 H2O + H+ + phosphate + Pyridoxal 5-phosphate in the cytosol. Pyridoxine biosynthesis glutamine amidotransferase, encoded by g.2880.peg.3521 or g.2880.peg.3654.
- ATP + Pyridoxamine → ADP + H+ + Pyridoxamine 5-phosphate in the cytosol. Pyridoxamine Kinase (EC 2.7.1.35), encoded by g.2880.peg.2712.
- ATP + Pyridoxal → ADP + H+ + Pyridoxal 5-phosphate in the cytosol. Pyridoxal Kinase (EC 2.7.1.35), encoded by 66692.3.peg.3907.
- ATP + Pyridoxine → ADP + H+ + Pyridoxine 5-phosphate in the cytosol. Pyridoxine Kinase (EC 2.7.1.35), encoded by g.2880.peg.2712.

Genes: g.2880.peg.2621, g.2880.peg.2996, 66692.3.peg.2910, 66692.3.peg.1400, 66692.3.peg.798, 66692.3.peg.1316, 66692.3.peg.1802, g.2880.peg.3521, g.2880.peg.3654, g.2880.peg.2712, 66692.3.peg.3907

Subsystem: Vitamin B6 metabolism